One subsystem of SRR9206022.asm1 (Gibbons-Lab/2021_microbiome_course_data), a genome-scale metabolic model of an organism or community that the file does not name: 202 reactions and 82 genes (part 1 of 2).
The model file names no subsystems; reactions are grouped by the subsystem or pathway that their identifiers have in BiGG, VMH, KEGG or MetaCyc, so a group may be only a fragment of its pathway.

1. 1,2 diacylglycerol transport via flipping (periplasm to cytoplasm, n-C12:0)
   1,2-Diacyl-sn-glycerol (didodecanoyl, n-C12:0) [periplasm] => 1,2-Diacyl-sn-glycerol (didodecanoyl, n-C12:0) [cytosol]
   MetaNetX MNXR94675

2. 1,2 diacylglycerol transport via flipping (periplasm to cytoplasm, n-C14:0)
   1,2-Diacyl-sn-glycerol (ditetradecanoyl, n-C14:0) [periplasm] => 1,2-Diacyl-sn-glycerol (ditetradecanoyl, n-C14:0) [cytosol]
   MetaNetX MNXR94676

3. 1,2 diacylglycerol transport via flipping (periplasm to cytoplasm, n-C16:0)
   1,2-Diacyl-sn-glycerol (dihexadecanoyl, n-C16:0) [periplasm] => 1,2-Diacyl-sn-glycerol (dihexadecanoyl, n-C16:0) [cytosol]
   MetaNetX MNXR94678

4. 1,2 diacylglycerol transport via flipping (periplasm to cytoplasm, n-C16:1)
   1,2-Diacyl-sn-glycerol (dihexadec-9-enoyl, n-C16:1) [periplasm] => 1,2-Diacyl-sn-glycerol (dihexadec-9-enoyl, n-C16:1) [cytosol]
   MetaNetX MNXR94679

5. 1,2 diacylglycerol transport via flipping (periplasm to cytoplasm, n-C18:0)
   1,2-Diacyl-sn-glycerol (dioctadecanoyl, n-C18:0) [periplasm] => 1,2-Diacyl-sn-glycerol (dioctadecanoyl, n-C18:0) [cytosol]
   MetaNetX MNXR94680

6. 1,2 diacylglycerol transport via flipping (periplasm to cytoplasm, n-C18:1)
   1,2-Diacyl-sn-glycerol (dioctadec-11-enoyl, n-C18:1) [periplasm] => 1,2-Diacyl-sn-glycerol (dioctadec-11-enoyl, n-C18:1) [cytosol]
   MetaNetX MNXR94681

7. (R)-Propane-1,2-diol facilitated transport (periplasm)
   (R)-Propane-1,2-diol [periplasm] <=> (R)-Propane-1,2-diol [cytosol]
   Genes: k141_671_1
   MetaNetX MNXR94683

8. 2 5 diketo D gluconate transport via proton symport  reversible  periplasm
   2,5-diketo-D-gluconate [periplasm] + H+ [periplasm] => 2,5-diketo-D-gluconate [cytosol] + H+ [cytosol]

9. 2-Acyl-sn-glycero-3-phosphatidate (n-C12:0) transporter via facilitated diffusion (periplasm)
   2-dodecanoyl-sn-glycerol 3-phosphate [periplasm] => 2-dodecanoyl-sn-glycerol 3-phosphate [cytosol]
   MetaNetX MNXR94743

10. 2-Acyl-sn-glycero-3-phosphatidate (n-C14:1) transporter via facilitated diffusion (periplasm)
   2-tetradec-7-enoyl-sn-glycerol 3-phosphate [periplasm] => 2-tetradec-7-enoyl-sn-glycerol 3-phosphate [cytosol]
   MetaNetX MNXR94745

11. 2-Acyl-sn-glycero-3-phosphatidate (n-C16:1) transporter via facilitated diffusion (periplasm)
   2-hexadec-9-enoyl-sn-glycerol 3-phosphate [periplasm] => 2-hexadec-9-enoyl-sn-glycerol 3-phosphate [cytosol]
   MetaNetX MNXR94747

12. 2-Acyl-sn-glycero-3-phosphoethanolamine (n-C12:0) transporter via facilitated diffusion (periplasm)
   2-Acyl-sn-glycero-3-phosphoethanolamine (n-C12:0) [periplasm] => 2-Acyl-sn-glycero-3-phosphoethanolamine (n-C12:0) [cytosol]
   MetaNetX MNXR94750

13. 2-Acyl-sn-glycero-3-phosphoethanolamine (n-C14:0) transporter via facilitated diffusion (periplasm)
   2-Acyl-sn-glycero-3-phosphoethanolamine (n-C14:0) [periplasm] => 2-Acyl-sn-glycero-3-phosphoethanolamine (n-C14:0) [cytosol]
   MetaNetX MNXR94751

14. 2-Acyl-sn-glycero-3-phosphoethanolamine (n-C14:1) transporter via facilitated diffusion (periplasm)
   2-Acyl-sn-glycero-3-phosphoethanolamine (n-C14:1) [periplasm] => 2-Acyl-sn-glycero-3-phosphoethanolamine (n-C14:1) [cytosol]
   MetaNetX MNXR94752

15. 2-Acyl-sn-glycero-3-phosphoethanolamine (n-C16:0) transporter via facilitated diffusion (periplasm)
   2-Acyl-sn-glycero-3-phosphoethanolamine (n-C16:0) [periplasm] => 2-Acyl-sn-glycero-3-phosphoethanolamine (n-C16:0) [cytosol]
   MetaNetX MNXR94753

16. 2-Acyl-sn-glycero-3-phosphoethanolamine (n-C16:1) transporter via facilitated diffusion (periplasm)
   2-Acyl-sn-glycero-3-phosphoethanolamine (n-C16:1) [periplasm] => 2-Acyl-sn-glycero-3-phosphoethanolamine (n-C16:1) [cytosol]
   MetaNetX MNXR94754

17. 2-Acyl-sn-glycero-3-phosphoethanolamine (n-C18:0) transporter via facilitated diffusion (periplasm)
   2-Acyl-sn-glycero-3-phosphoethanolamine (n-C18:0) [periplasm] => 2-Acyl-sn-glycero-3-phosphoethanolamine (n-C18:0) [cytosol]
   MetaNetX MNXR94755

18. 2-Acyl-sn-glycero-3-phosphoethanolamine (n-C18:1) transporter via facilitated diffusion (periplasm)
   2-Acyl-sn-glycero-3-phosphoethanolamine (n-C18:1) [periplasm] => 2-Acyl-sn-glycero-3-phosphoethanolamine (n-C18:1) [cytosol]
   MetaNetX MNXR94756

19. 2-Acyl-sn-glycero-3-phosphoglycerol (n-C18:1) transporter via facilitated diffusion (periplasm)
   2-Acyl-sn-glycero-3-phosphoglycerol (n-C18:1) [periplasm] => 2-Acyl-sn-glycero-3-phosphoglycerol (n-C18:1) [cytosol]
   MetaNetX MNXR94770

20. N-Acetyl-D-glucosamine transport via PEP:Pyr PTS  (periplasm)
   N-Acetyl-D-glucosamine [periplasm] + Phosphoenolpyruvate [cytosol] => N-Acetyl-D-glucosamine 6-phosphate [cytosol] + Pyruvate [cytosol]
   Genes: k141_873_16
   MetaNetX MNXR95253

21. Adenine transport via proton symport (reversible) (periplasm)
   Adenine [periplasm] + H+ [periplasm] => Adenine [cytosol] + H+ [cytosol]
   Genes: k141_335_49
   Rhea 28719, 28720; MetaNetX MNXR95446

22. Adenosine transport in via proton symport (periplasm)
   Adenosine [periplasm] + H+ [periplasm] => Adenosine [cytosol] + H+ [cytosol]
   Genes: k141_686_67
   Rhea 29987, 29988; MetaNetX MNXR95461

23. AEP transport via ABC system periplasm
   2-Aminoethylphosphonate [periplasm] + ATP [cytosol] + H2O [cytosol] => 2-Aminoethylphosphonate [cytosol] + ADP [cytosol] + H+ [cytosol] + Phosphate [cytosol]
   Genes: k141_819_7 or k141_865_106
   Rhea 32775, 32776; MetaNetX MNXR95498

24. D-alanyl-D-alanine (DalaDala) transport via ABC system (periplasm)
   D-Alanyl-D-alanine [periplasm] + ATP [cytosol] + H2O [cytosol] => ADP [cytosol] + D-Alanyl-D-alanine [cytosol] + H+ [cytosol] + Phosphate [cytosol]
   Genes: k141_819_7
   MetaNetX MNXR95677

25. Ampicilin transport  periplasm
   Ampicillin [periplasm] => Ampicillin [cytosol]

26. L-aspartate transport via ABC system (periplasm), EC 3.6.3.21
   L-Aspartate [periplasm] + ATP [cytosol] + H2O [cytosol] => ADP [cytosol] + L-Aspartate [cytosol] + H+ [cytosol] + Phosphate [cytosol]
   Genes: k141_29_68 or k141_326_17 or k141_401_12 or k141_599_27
   Rhea 29039, 29040; MetaNetX MNXR96103

27. L-aspartate uptake via facillitated diffusion
   L-Aspartate [periplasm] <=> L-Aspartate [cytosol]
   Genes: k141_580_12

28. Succinate:aspartate antiporter (periplasm)
   L-Aspartate [periplasm] + Succinate [cytosol] <=> L-Aspartate [cytosol] + Succinate [periplasm]
   Genes: k141_1052_19
   Rhea 29343, 29344; MetaNetX MNXR104611

29. Succinate transport via diffusion in (periplasm)
   Succinate [periplasm] <=> Succinate [cytosol]
   Genes: k141_580_12

30. Succinate:fumarate antiporter (periplasm)
   Fumarate [periplasm] + Succinate [cytosol] <=> Fumarate [cytosol] + Succinate [periplasm]
   Genes: k141_1052_19
   Rhea 29323, 29324; MetaNetX MNXR104633

31. Fumarate transport via diffusion in (periplasm)
   Fumarate [periplasm] <=> Fumarate [cytosol]
   Genes: k141_580_12

32. Succintate transport via proton symport (3 H) (periplasm)
   3 H+ [periplasm] + Succinate [periplasm] => 3 H+ [cytosol] + Succinate [cytosol]
   Genes: k141_1052_19
   MetaNetX MNXR104621

33. Succinate:malate antiporter (periplasm)
   L-Malate [periplasm] + Succinate [cytosol] <=> L-Malate [cytosol] + Succinate [periplasm]
   Genes: k141_1052_19
   Rhea 29327, 29328; MetaNetX MNXR97456

34. Succinate:D-tartrate antiporter (periplasm)
   Succinate [cytosol] + D-tartrate [periplasm] <=> Succinate [periplasm] + D-tartrate [cytosol]
   Genes: k141_1052_19
   Rhea 34763, 34764; MetaNetX MNXR104642

35. D Tartrate facilitated transport periplasm
   D-tartrate [periplasm] <=> D-tartrate [cytosol]
   Genes: k141_330_54
   Rhea 35199, 35200; MetaNetX MNXR104722

36. L-asparate transport via proton symport (3 H) (periplasm)
   L-Aspartate [periplasm] + 3 H+ [periplasm] => L-Aspartate [cytosol] + 3 H+ [cytosol]
   Genes: k141_1052_19
   MetaNetX MNXR96105

37. L-aspartate transport in via proton symport (periplasm)
   L-Aspartate [periplasm] + H+ [periplasm] => L-Aspartate [cytosol] + H+ [cytosol]
   Genes: k141_943_73
   MetaNetX MNXR96106

38. Calcium transport via ABC system (periplasm), EC 3.6.3.8
   ATP [cytosol] + Calcium [periplasm] + H2O [cytosol] => ADP [cytosol] + Calcium [cytosol] + H+ [cytosol] + Phosphate [cytosol]
   Genes: k141_326_48 or k141_943_281
   Rhea 18105, 18106; MetaNetX MNXR96434

39. L-Cysteinylglycine (Cys-Gly) transport via ABC system (periplasm)
   ATP [cytosol] + Cys Gly [periplasm] + H2O [cytosol] => ADP [cytosol] + Cys Gly [cytosol] + H+ [cytosol] + Phosphate [cytosol]
   Genes: k141_819_7
   MetaNetX MNXR96656

40. Choline transport via ABC system (periplasm)
   ATP [cytosol] + Choline [periplasm] + H2O [cytosol] => ADP [cytosol] + Choline [cytosol] + H+ [cytosol] + Phosphate [cytosol]
   Genes: k141_859_9 or (k141_859_8 and k141_859_9)
   Rhea 38715, 38716; MetaNetX MNXR96691

41. Chloramphenicol transport via diffusion  periplasm to cytosol
   Chloramphenicol [periplasm] => Chloramphenicol [cytosol]

42. CO2 transporter via diffusion (periplasm)
   CO2 [periplasm] <=> CO2 [cytosol]
   Genes: none (spontaneous)
   MetaNetX MNXR96810

43. Crotonobetaine transport via ABC system (periplasm)
   ATP [cytosol] + Crotonobetaine [periplasm] + H2O [cytosol] => ADP [cytosol] + Crotonobetaine [cytosol] + H+ [cytosol] + Phosphate [cytosol]
   Genes: k141_859_8 and k141_859_9
   MetaNetX MNXR96938

44. Cronobetaine outward transport (H+ antiport)
   Crotonobetaine [periplasm] + H+ [periplasm] <=> Crotonobetaine [cytosol] + H+ [cytosol]
   MetaNetX MNXR96939

45. Copper transport via ABC system (periplasm), EC 3.6.3.4
   ATP [cytosol] + Copper [periplasm] + H2O [cytosol] => ADP [cytosol] + Copper [cytosol] + H+ [cytosol] + Phosphate [cytosol]
   Genes: k141_716_25 or k141_943_155
   Rhea 10376, 10377; MetaNetX MNXR96952

46. Cytidine transport in via proton symport (periplasm)
   Cytidine [periplasm] + H+ [periplasm] => Cytidine [cytosol] + H+ [cytosol]
   Genes: k141_686_67
   Rhea 29983, 29984; MetaNetX MNXR97044

47. Co transport via diffusion (periplasm to cytosol)
   Carbon monoxide [periplasm] <=> Carbon monoxide [cytosol]
   Genes: none (spontaneous)
   MetaNetX MNXR96863

48. Deoxyadenosine transport in via proton symport (periplasm)
   Deoxyadenosine [periplasm] + H+ [periplasm] => Deoxyadenosine [cytosol] + H+ [cytosol]
   Genes: k141_686_67
   Rhea 29979, 29980; MetaNetX MNXR97080

49. D-alanine transport via ABC peptide transporter
   D-Alanine [periplasm] + ATP [cytosol] + H2O [cytosol] => ADP [cytosol] + D-Alanine [cytosol] + H+ [cytosol] + Phosphate [cytosol]
   Genes: k141_1005_43

50. Deoxycytidine transport in via proton symport (periplasm)
   Deoxycytidine [periplasm] + H+ [periplasm] => Deoxycytidine [cytosol] + H+ [cytosol]
   Genes: k141_686_67
   Rhea 29975, 29976; MetaNetX MNXR97209

51. Deoxyguanosine transport in via proton symport (periplasm)
   Deoxyguanosine [periplasm] + H+ [periplasm] => Deoxyguanosine [cytosol] + H+ [cytosol]
   Genes: k141_686_67
   MetaNetX MNXR97325

52. Deoxyinosine transport in via proton symport (periplasm)
   Deoxyinosine [periplasm] + H+ [periplasm] => Deoxyinosine [cytosol] + H+ [cytosol]
   Genes: k141_686_67
   Rhea 29971, 29972; MetaNetX MNXR97465

53. Deoxy D ribose transport via proton symport periplasm
   Deoxyribose [periplasm] + H+ [periplasm] => Deoxyribose [cytosol] + H+ [cytosol]
   Genes: k141_117_26
   MetaNetX MNXR97784

54. Deoxyuridine transport in via proton symport (periplasm)
   Deoxyuridine [periplasm] + H+ [periplasm] => Deoxyuridine [cytosol] + H+ [cytosol]
   Genes: k141_686_67
   Rhea 29967, 29968; MetaNetX MNXR97820

55. 1-deoxy-d-xyluose transport
   1-deoxy-D-xylulose [periplasm] + H+ [periplasm] => 1-deoxy-D-xylulose [cytosol] + H+ [cytosol]
   MetaNetX MNXR97834

56. D-lactate transport via proton symport (periplasm)
   H+ [periplasm] + D-Lactate [periplasm] => H+ [cytosol] + D-Lactate [cytosol]
   Genes: k141_930_31
   MetaNetX MNXR97838

57. Formaldehyde transport via diffusion (periplasm)
   Formaldehyde [periplasm] <=> Formaldehyde [cytosol]
   Genes: none (spontaneous)
   MetaNetX MNXR99238

58. Iron (III) transport via ABC system (GTP) (periplasm)
   Iron (Fe3+) [periplasm] + GTP [cytosol] + H2O [cytosol] => Iron (Fe3+) [cytosol] + GDP [cytosol] + H+ [cytosol] + Phosphate [cytosol]
   Genes: k141_930_226
   MetaNetX MNXR99513

59. Enterochelin transport2 via ABC system periplasm
   ATP [cytosol] + Enterochelin [cytosol] + H2O [cytosol] => ADP [cytosol] + Enterochelin [periplasm] + H+ [cytosol] + Phosphate [cytosol]
   Genes: k141_865_130
   MetaNetX MNXR99542

60. Fructose transport via PEP:Pyr PTS (f6p generating) (periplasm)
   D-Fructose [periplasm] + Phosphoenolpyruvate [cytosol] => D-Fructose 6-phosphate [cytosol] + Pyruvate [cytosol]
   Genes: k141_873_16
   MetaNetX MNXR99662

61. D-fructose transport via PEP:Pyr PTS (periplasm)
   D-Fructose [periplasm] + Phosphoenolpyruvate [cytosol] => D-Fructose 1-phosphate [cytosol] + Pyruvate [cytosol]
   Genes: k141_873_16
   MetaNetX MNXR99661

62. L-fucose transport via proton symport (periplasm)
   L-Fucose [periplasm] + H+ [periplasm] => L-Fucose [cytosol] + H+ [cytosol]
   Genes: k141_317_45
   MetaNetX MNXR99703

63. Fumarate transport via proton symport (3 H) (periplasm)
   Fumarate [periplasm] + 3 H+ [periplasm] => Fumarate [cytosol] + 3 H+ [cytosol]
   Genes: k141_1052_19
   MetaNetX MNXR99712

64. D-galactarte transport via proton symport, reversible (periplasm)
   D-Galactarate [periplasm] + H+ [periplasm] => D-Galactarate [cytosol] + H+ [cytosol]
   Genes: k141_317_12 or k141_654_11
   MetaNetX MNXR99962

65. D-galactose transport via ABC system (periplasm), EC 3.6.3.17
   ATP [cytosol] + D-Galactose [periplasm] + H2O [cytosol] => ADP [cytosol] + D-Galactose [cytosol] + H+ [cytosol] + Phosphate [cytosol]
   Genes: k141_795_25
   MetaNetX MNXR100023

66. D-galactose transport in via proton symport (periplasm)
   D-Galactose [periplasm] + H+ [periplasm] => D-Galactose [cytosol] + H+ [cytosol]
   Genes: k141_398_133 or k141_65_88
   Rhea 29019, 29020; MetaNetX MNXR100026

67. D-glucuronate transport via proton symport, reversible (periplasm)
   D-Glucuronate [periplasm] + H+ [periplasm] => D-Glucuronate [cytosol] + H+ [cytosol]
   Genes: k141_282_21
   Rhea 28955, 28956; MetaNetX MNXR100234

68. D-glucose transport via PEP:Pyr PTS (periplasm)
   D-Glucose [periplasm] + Phosphoenolpyruvate [cytosol] => D-Glucose 6-phosphate [cytosol] + Pyruvate [cytosol]
   Genes: k141_873_16
   MetaNetX MNXR100237

69. D-glucose transport in via proton symport (periplasm)
   D-Glucose [periplasm] + H+ [periplasm] => D-Glucose [cytosol] + H+ [cytosol]
   Genes: k141_398_133 or k141_658_28 or k141_65_88
   MetaNetX MNXR100238

70. L-glutamine transport via ABC system (periplasm), EC 3.6.3.21
   ATP [cytosol] + L-Glutamine [periplasm] + H2O [cytosol] => ADP [cytosol] + L-Glutamine [cytosol] + H+ [cytosol] + Phosphate [cytosol]
   Genes: k141_815_23
   Rhea 29895, 29896; MetaNetX MNXR100258

71. 4-aminobutyrate/glutamate antiport (periplasm)
   4-Aminobutanoate [cytosol] + L-Glutamate [periplasm] <=> 4-Aminobutanoate [periplasm] + L-Glutamate [cytosol]
   Genes: k141_137_14
   Rhea 28919, 28920; MetaNetX MNXR100276

72. L-glutamate transport via ABC system (periplasm), EC 3.6.3.21
   ATP [cytosol] + L-Glutamate [periplasm] + H2O [cytosol] => ADP [cytosol] + L-Glutamate [cytosol] + H+ [cytosol] + Phosphate [cytosol]
   Genes: k141_29_68 or k141_326_17 or k141_401_12 or k141_599_27
   Rhea 29035, 29036; MetaNetX MNXR100299

73. L-glutamate transport via proton symport, reversible (periplasm)
   L-Glutamate [periplasm] + H+ [periplasm] => L-Glutamate [cytosol] + H+ [cytosol]
   Genes: k141_943_73
   MetaNetX MNXR100300

74. Glycerol-3-phosphate : phosphate antiporter (periplasm)
   Glycerol 3-phosphate [periplasm] + Phosphate [cytosol] => Glycerol 3-phosphate [cytosol] + Phosphate [periplasm]
   Rhea 29015, 29016; MetaNetX MNXR100321

75. Glycolate transport via proton symport, reversible (periplasm)
   Glycolate [periplasm] + H+ [periplasm] => Glycolate [cytosol] + H+ [cytosol]
   Genes: k141_930_31
   Rhea 29411, 29412; MetaNetX MNXR100334

76. Glycerol transport via channel (periplasm)
   Glycerol [cytosol] <=> Glycerol [periplasm]
   Genes: k141_671_1 or k141_919_141 (can also be spontaneous)
   Rhea 29675, 29676; MetaNetX MNXR100343

77. Glutathione export via ABC system (cytoplasm to periplasm)
   ATP [cytosol] + Reduced glutathione [cytosol] + H2O [cytosol] => ADP [cytosol] + Reduced glutathione [periplasm] + H+ [cytosol] + Phosphate [cytosol]
   Genes: k141_330_22 or k141_710_11 or k141_865_130
   Rhea 29787, 29788; MetaNetX MNXR100447

78. Guanine transport in via proton symport (periplasm)
   Guanine [periplasm] + H+ [periplasm] => Guanine [cytosol] + H+ [cytosol]
   Genes: k141_335_49
   MetaNetX MNXR100466

79. Guanine transport via diffusion (periplasm)
   Guanine [periplasm] <=> Guanine [cytosol]
   Genes: k141_335_49
   MetaNetX MNXR100465

80. H2O transport via diffusion (periplasm)
   H2O [periplasm] <=> H2O [cytosol]
   Genes: k141_671_1 (can also be spontaneous)
   Rhea 29667, 29668; MetaNetX MNXR98641

81. Hydrogen transport diffusion (periplasm)
   Hydrogen [periplasm] <=> Hydrogen [cytosol]
   Genes: (k141_301_2 and k141_301_4) (can also be spontaneous)
   MetaNetX MNXR100495

82. Mercury  Hg2  transport via diffusion  periplasm to cytoplasm
   Mercury charged 2 [periplasm] => Mercury charged 2 [cytosol]

83. L-isoleucine transport via ABC system (periplasm)
   ATP [cytosol] + H2O [cytosol] + L-Isoleucine [periplasm] => ADP [cytosol] + H+ [cytosol] + L-Isoleucine [cytosol] + Phosphate [cytosol]
   Genes: k141_1005_43 or k141_326_17 or k141_599_29 or (k141_599_29 and k141_65_124) or (k141_599_29 and k141_795_25)
   Rhea 29819, 29820; MetaNetX MNXR100821

84. Indole transport via proton symport, irreversible (periplasm)
   H+ [periplasm] + Indole [periplasm] => H+ [cytosol] + Indole [cytosol]
   Genes: k141_356_23 or (k141_0_12 and k141_356_23) or (k141_356_23 and k141_575_34)
   Rhea 29227, 29228; MetaNetX MNXR100835

85. L-alanyl-L-glutamate transport in via proton symport (periplasm)
   L-alanine-L-glutamate [periplasm] + H+ [periplasm] => L-alanine-L-glutamate [cytosol] + H+ [cytosol]
   Genes: k141_335_107
   Rhea 35131, 35132; MetaNetX MNXR101006

86. Lactose transport via proton aniport (periplasm)
   H+ [periplasm] + Lactose [cytosol] => H+ [cytosol] + Lactose [periplasm]
   Genes: k141_763_89
   Rhea 28863, 28864; MetaNetX MNXR101026

87. L-leucine transport via ABC system (periplasm)
   ATP [cytosol] + H2O [cytosol] + L-Leucine [periplasm] => ADP [cytosol] + H+ [cytosol] + L-Leucine [cytosol] + Phosphate [cytosol]
   Genes: k141_1005_43 or k141_326_17 or k141_599_29 or k141_65_124 or (k141_599_29 and k141_65_124) or (k141_599_29 and k141_795_25)
   Rhea 29807, 29808; MetaNetX MNXR101054

88. L-Lyxose transport via proton symport (periplasm)
   H+ [periplasm] + L-Lyxose [periplasm] => H+ [cytosol] + L-Lyxose [cytosol]
   Genes: k141_815_204
   MetaNetX MNXR101271

89. L-lactate reversible transport via proton symport (periplasm)
   H+ [periplasm] + L-Lactate [periplasm] => H+ [cytosol] + L-Lactate [cytosol]
   Genes: k141_930_31
   Rhea 29415, 29416; MetaNetX MNXR101277

90. Maltohexaose transport via ABC system (periplasm)
   ATP [cytosol] + H2O [cytosol] + Maltohexaose [periplasm] => ADP [cytosol] + H+ [cytosol] + Maltohexaose [cytosol] + Phosphate [cytosol]
   Genes: k141_930_66 or k141_933_10
   MetaNetX MNXR101353

91. Malate transport via proton symport (3 H) (periplasm)
   3 H+ [periplasm] + L-Malate [periplasm] => 3 H+ [cytosol] + L-Malate [cytosol]
   Genes: k141_1052_19
   MetaNetX MNXR101371

92. Methanol reversible transport via diffusion (periplasm)
   Methanol [periplasm] <=> Methanol [cytosol]
   Genes: none (spontaneous)
   Rhea 34871, 34872; MetaNetX MNXR101464

93. 1-O-methyl-Beta-D-glucuronate transport via proton symport (periplasm)
   H+ [periplasm] + 1-O-methyl-Beta-D-glucuronate [periplasm] => H+ [cytosol] + 1-O-methyl-Beta-D-glucuronate [cytosol]
   Genes: k141_1005_39

94. L-methionine transport via ABC system (periplasm)
   ATP [cytosol] + H2O [cytosol] + L-Methionine [periplasm] => ADP [cytosol] + H+ [cytosol] + L-Methionine [cytosol] + Phosphate [cytosol]
   Genes: k141_326_17 or k141_460_12 or (k141_117_12 and k141_460_12) or (k141_117_12 and k141_930_52)
   Rhea 29779, 29780; MetaNetX MNXR101489

95. Magnesium transport in via proton symport (periplasm)
   H+ [periplasm] + Magnesium [periplasm] => H+ [cytosol] + Magnesium [cytosol]
   Genes: k141_400_30
   MetaNetX MNXR101553

96. Passive diffusion
   M-Xylene [periplasm] <=> M-Xylene [cytosol]
   MetaNetX MNXR101794

97. Nitrogen exchange, diffusion (periplasm)
   Nitrogen [periplasm] <=> Nitrogen [cytosol]
   MetaNetX MNXR101799

98. Ammonia transport out via proton antiport
   H+ [periplasm] + Ammonium [cytosol] => H+ [cytosol] + Ammonium [periplasm]
   Genes: k141_460_3

99. Nitrate transport in via proton symport (periplasm)
   H+ [periplasm] + Nitrate [periplasm] => H+ [cytosol] + Nitrate [cytosol]
   Genes: k141_282_21
   MetaNetX MNXR101993

100. Phosphatidate transport via ABC system (n-C12:0, periplasm)
   ATP [cytosol] + H2O [cytosol] + 1,2-didodecanoyl-sn-glycerol 3-phosphate [cytosol] => ADP [cytosol] + H+ [cytosol] + 1,2-didodecanoyl-sn-glycerol 3-phosphate [periplasm] + Phosphate [cytosol]
   Genes: k141_865_130
   MetaNetX MNXR102304

101. Phosphatidate transport via ABC system (n-C14:0, periplasm)
   ATP [cytosol] + H2O [cytosol] + 1,2-ditetradecanoyl-sn-glycerol 3-phosphate [cytosol] => ADP [cytosol] + H+ [cytosol] + 1,2-ditetradecanoyl-sn-glycerol 3-phosphate [periplasm] + Phosphate [cytosol]
   Genes: k141_865_130
   MetaNetX MNXR102305

102. Phosphatidate transport via ABC system (n-C14:1, periplasm)
   ATP [cytosol] + H2O [cytosol] + 1,2-ditetradec-7-enoyl-sn-glycerol 3-phosphate [cytosol] => ADP [cytosol] + H+ [cytosol] + 1,2-ditetradec-7-enoyl-sn-glycerol 3-phosphate [periplasm] + Phosphate [cytosol]
   Genes: k141_865_130
   MetaNetX MNXR102306

103. Phosphatidate transport via ABC system (n-C16:0, periplasm)
   ATP [cytosol] + H2O [cytosol] + 1,2-dihexadecanoyl-sn-glycerol 3-phosphate [cytosol] => ADP [cytosol] + H+ [cytosol] + 1,2-dihexadecanoyl-sn-glycerol 3-phosphate [periplasm] + Phosphate [cytosol]
   Genes: k141_865_130
   MetaNetX MNXR102307

104. Phosphatidate transport via ABC system (n-C16:1, periplasm)
   ATP [cytosol] + H2O [cytosol] + 1,2-dihexadec-9-enoyl-sn-glycerol 3-phosphate [cytosol] => ADP [cytosol] + H+ [cytosol] + 1,2-dihexadec-9-enoyl-sn-glycerol 3-phosphate [periplasm] + Phosphate [cytosol]
   Genes: k141_865_130
   MetaNetX MNXR102308

105. Phosphatidate transport via ABC system (n-C18:0, periplasm)
   ATP [cytosol] + H2O [cytosol] + 1,2-dioctadecanoyl-sn-glycerol 3-phosphate [cytosol] => ADP [cytosol] + H+ [cytosol] + 1,2-dioctadecanoyl-sn-glycerol 3-phosphate [periplasm] + Phosphate [cytosol]
   Genes: k141_865_130
   MetaNetX MNXR102309

106. Phosphatidate transport via ABC system (n-C18:1, periplasm)
   ATP [cytosol] + H2O [cytosol] + 1,2-dioctadec-11-enoyl-sn-glycerol 3-phosphate [cytosol] => ADP [cytosol] + H+ [cytosol] + 1,2-dioctadec-11-enoyl-sn-glycerol 3-phosphate [periplasm] + Phosphate [cytosol]
   Genes: k141_865_130
   MetaNetX MNXR102310

107. Phosphatidylethanolamine transport via ABC system (n-C12:0, periplasm)
   ATP [cytosol] + H2O [cytosol] + Phosphatidylethanolamine (didodecanoyl, n-C12:0) [cytosol] => ADP [cytosol] + H+ [cytosol] + Phosphatidylethanolamine (didodecanoyl, n-C12:0) [periplasm] + Phosphate [cytosol]
   Genes: k141_865_130
   MetaNetX MNXR102441

Subsystem: Transport, Inner Membrane